SRR9220361.asm1 (Gibbons-Lab/2021_microbiome_course_data): Transport, Inner Membrane (part 2 of 2)
Organism: an organism or community that the file does not name
203 reactions and 128 genes.
The model file names no subsystems; reactions are grouped by the subsystem or pathway that their identifiers have in BiGG, VMH, KEGG or MetaCyc, so a group may be only a fragment of its pathway.

reaction | equation | compartment | EC | gene rule | PMID
LALALGLUtpp: L-alanyl-L-glutamate transport in via proton symport (periplasm) | L-alanine-L-glutamate [periplasm] + H+ [periplasm] → L-alanine-L-glutamate [cytosol] + H+ [cytosol] | several | - | k141_95_66 | -
LCTSt3ipp: Lactose transport via proton aniport (periplasm) | H+ [periplasm] + Lactose [cytosol] → H+ [cytosol] + Lactose [periplasm] | several | - | k141_163_9 or k141_7_7 | -
LYSabcpp: L-lysine transport via ABC system (periplasm) | ATP [cytosol] + H2O [cytosol] + L-Lysine [periplasm] → ADP [cytosol] + H+ [cytosol] + L-Lysine [cytosol] + Phosphate [cytosol] | several | 3.6.3.21 | k141_81_40 or (k141_149_34 and k141_74_17) or (k141_149_35 and k141_74_16) or (k141_81_39 and k141_95_74) or (k141_81_40 and k141_95_76) or (k141_137_10 and k141_149_35 and k141_186_25 and k141_81_39) | -
MALTHXabcpp: Maltohexaose transport via ABC system (periplasm) | ATP [cytosol] + H2O [cytosol] + Maltohexaose [periplasm] → ADP [cytosol] + H+ [cytosol] + Maltohexaose [cytosol] + Phosphate [cytosol] | several | - | k141_130_20 and k141_133_44 and k141_94_1 | -
MALTabcpp: Maltose transport via ABC system (periplasm) | ATP [cytosol] + H2O [cytosol] + Maltose [periplasm] → ADP [cytosol] + H+ [cytosol] + Maltose [cytosol] + Phosphate [cytosol] | several | 3.6.3.19 | k141_130_20 and k141_133_44 and k141_94_1 | -
MALTptspp: Maltose transport via PEP:Pyr PTS (periplasm) | Maltose [periplasm] + Phosphoenolpyruvate [cytosol] → Maltose 6'-phosphate [cytosol] + Pyruvate [cytosol] | several | - | (k141_140_54 and k141_149_54) or (k141_149_53 and k141_149_54) or (k141_149_53 and k141_149_54 and k141_206_63) or (k141_140_54 and k141_149_53 and k141_149_54 and k141_206_63) | -
MALt2_2pp: Malate transport via proton symport (2 H) (periplasm) | 2 H+ [periplasm] + L-Malate [periplasm] → 2 H+ [cytosol] + L-Malate [cytosol] | several | - | k141_171_35 | -
MANGLYCptspp: 2-O-alpha-mannosyl-D-glycerate transport via PEP:Pyr PTS (periplasm) | 2(alpha-D-Mannosyl)-D-glycerate [periplasm] + Phosphoenolpyruvate [cytosol] → 2(alpha-D-Mannosyl-6-phosphate)-D-glycerate [cytosol] + Pyruvate [cytosol] | several | - | k141_149_53 and k141_149_54 and k141_87_15 | -
MANptspp: D-mannose transport via PEP:Pyr PTS (periplasm) | D-Mannose [periplasm] + Phosphoenolpyruvate [cytosol] → D-Mannose 6-phosphate [cytosol] + Pyruvate [cytosol] | several | - | (k141_112_10 and k141_112_9 and k141_125_25 and k141_149_54) or (k141_112_10 and k141_112_9 and k141_125_25 and k141_149_53 and k141_149_54) | -
MNt2pp: Manganese (Mn+2) transport in via proton symport (periplasm) | H+ [periplasm] + Manganese [periplasm] → H+ [cytosol] + Manganese [cytosol] | several | - | k141_140_45 or k141_98_4 or (k141_7_13 and k141_98_2 and k141_98_3) | -
NO3abcpp: Nitrate transport via ABC system (periplasm) | ATP [cytosol] + H2O [cytosol] + Nitrate [periplasm] → ADP [cytosol] + H+ [cytosol] + Nitrate [cytosol] + Phosphate [cytosol] | several | 3.6.3.26 | k141_130_13 or (k141_130_13 and k141_178_13) | -
PA120abcpp: Phosphatidate transport via ABC system (n-C12:0, periplasm) | ATP [cytosol] + H2O [cytosol] + 1,2-didodecanoyl-sn-glycerol 3-phosphate [cytosol] → ADP [cytosol] + H+ [cytosol] + 1,2-didodecanoyl-sn-glycerol 3-phosphate [periplasm] + Phosphate [cytosol] | several | - | k141_140_48 or k141_206_27 or k141_94_4 | -
PA140abcpp: Phosphatidate transport via ABC system (n-C14:0, periplasm) | ATP [cytosol] + H2O [cytosol] + 1,2-ditetradecanoyl-sn-glycerol 3-phosphate [cytosol] → ADP [cytosol] + H+ [cytosol] + 1,2-ditetradecanoyl-sn-glycerol 3-phosphate [periplasm] + Phosphate [cytosol] | several | - | k141_140_48 or k141_206_27 | -
PA141abcpp: Phosphatidate transport via ABC system (n-C14:1, periplasm) | ATP [cytosol] + H2O [cytosol] + 1,2-ditetradec-7-enoyl-sn-glycerol 3-phosphate [cytosol] → ADP [cytosol] + H+ [cytosol] + 1,2-ditetradec-7-enoyl-sn-glycerol 3-phosphate [periplasm] + Phosphate [cytosol] | several | - | k141_140_48 or k141_206_27 | -
PA160abcpp: Phosphatidate transport via ABC system (n-C16:0, periplasm) | ATP [cytosol] + H2O [cytosol] + 1,2-dihexadecanoyl-sn-glycerol 3-phosphate [cytosol] → ADP [cytosol] + H+ [cytosol] + 1,2-dihexadecanoyl-sn-glycerol 3-phosphate [periplasm] + Phosphate [cytosol] | several | - | k141_140_48 or k141_206_27 or k141_94_4 | -
PA161abcpp: Phosphatidate transport via ABC system (n-C16:1, periplasm) | ATP [cytosol] + H2O [cytosol] + 1,2-dihexadec-9-enoyl-sn-glycerol 3-phosphate [cytosol] → ADP [cytosol] + H+ [cytosol] + 1,2-dihexadec-9-enoyl-sn-glycerol 3-phosphate [periplasm] + Phosphate [cytosol] | several | - | k141_140_48 or k141_206_27 or k141_94_4 | -
PA180abcpp: Phosphatidate transport via ABC system (n-C18:0, periplasm) | ATP [cytosol] + H2O [cytosol] + 1,2-dioctadecanoyl-sn-glycerol 3-phosphate [cytosol] → ADP [cytosol] + H+ [cytosol] + 1,2-dioctadecanoyl-sn-glycerol 3-phosphate [periplasm] + Phosphate [cytosol] | several | - | k141_140_48 or k141_206_27 or k141_94_4 | -
PA181abcpp: Phosphatidate transport via ABC system (n-C18:1, periplasm) | ATP [cytosol] + H2O [cytosol] + 1,2-dioctadec-11-enoyl-sn-glycerol 3-phosphate [cytosol] → ADP [cytosol] + H+ [cytosol] + 1,2-dioctadec-11-enoyl-sn-glycerol 3-phosphate [periplasm] + Phosphate [cytosol] | several | - | k141_140_48 or k141_206_27 or k141_94_4 | -
PE120abcpp: Phosphatidylethanolamine transport via ABC system (n-C12:0, periplasm) | ATP [cytosol] + H2O [cytosol] + Phosphatidylethanolamine (didodecanoyl, n-C12:0) [cytosol] → ADP [cytosol] + H+ [cytosol] + Phosphatidylethanolamine (didodecanoyl, n-C12:0) [periplasm] + Phosphate [cytosol] | several | - | k141_140_48 or k141_206_27 or k141_94_4 | -
PE141abcpp: Phosphatidylethanolamine transport via ABC system (n-C14:1, periplasm) | ATP [cytosol] + H2O [cytosol] + Phosphatidylethanolamine (ditetradec-7-enoyl, n-C14:1) [cytosol] → ADP [cytosol] + H+ [cytosol] + Phosphatidylethanolamine (ditetradec-7-enoyl, n-C14:1) [periplasm] + Phosphate [cytosol] | several | - | k141_140_48 or k141_206_27 or k141_94_4 | -
PE161abcpp: Phosphatidylethanolamine transport via ABC system (n-C16:1, periplasm) | ATP [cytosol] + H2O [cytosol] + Phosphatidylethanolamine (dihexadec-9enoyl, n-C16:1) [cytosol] → ADP [cytosol] + H+ [cytosol] + Phosphatidylethanolamine (dihexadec-9enoyl, n-C16:1) [periplasm] + Phosphate [cytosol] | several | - | k141_140_48 or k141_206_27 or k141_94_4 | -
PG120abcpp: Phosphatidylglycerol transport via ABC system (n-C12:0, periplasm) | ATP [cytosol] + H2O [cytosol] + Phosphatidylglycerol (didodecanoyl, n-C12:0) [cytosol] → ADP [cytosol] + H+ [cytosol] + Phosphatidylglycerol (didodecanoyl, n-C12:0) [periplasm] + Phosphate [cytosol] | several | - | k141_140_48 or k141_206_27 or k141_94_4 | -
PG140abcpp: Phosphatidylglycerol transport via ABC system (n-C14:0, periplasm) | ATP [cytosol] + H2O [cytosol] + Phosphatidylglycerol (ditetradecanoyl, n-C14:0) [cytosol] → ADP [cytosol] + H+ [cytosol] + Phosphatidylglycerol (ditetradecanoyl, n-C14:0) [periplasm] + Phosphate [cytosol] | several | - | k141_140_48 or k141_206_27 or k141_94_4 | -
PG141abcpp: Phosphatidylglycerol transport via ABC system (n-C14:1, periplasm) | ATP [cytosol] + H2O [cytosol] + Phosphatidylglycerol (ditetradec-7-enoyl, n-C14:1) [cytosol] → ADP [cytosol] + H+ [cytosol] + Phosphatidylglycerol (ditetradec-7-enoyl, n-C14:1) [periplasm] + Phosphate [cytosol] | several | - | k141_140_48 or k141_206_27 or k141_94_4 | -
PG160abcpp: Phosphatidylglycerol transport via ABC system (n-C16:0, periplasm) | ATP [cytosol] + H2O [cytosol] + Phosphatidylglycerol (dihexadecanoyl, n-C16:0) [cytosol] → ADP [cytosol] + H+ [cytosol] + Phosphatidylglycerol (dihexadecanoyl, n-C16:0) [periplasm] + Phosphate [cytosol] | several | - | k141_140_48 or k141_206_27 or k141_94_4 | -
PG161abcpp: Phosphatidylglycerol transport via ABC system (n-C16:1, periplasm) | ATP [cytosol] + H2O [cytosol] + Phosphatidylglycerol (dihexadec-9-enoyl, n-C16:1) [cytosol] → ADP [cytosol] + H+ [cytosol] + Phosphatidylglycerol (dihexadec-9-enoyl, n-C16:1) [periplasm] + Phosphate [cytosol] | several | - | k141_140_48 or k141_206_27 or k141_94_4 | -
PG180abcpp: Phosphatidylglycerol transport via ABC system (n-C18:0, periplasm) | ATP [cytosol] + H2O [cytosol] + Phosphatidylglycerol (dioctadecanoyl, n-C18:0) [cytosol] → ADP [cytosol] + H+ [cytosol] + Phosphatidylglycerol (dioctadecanoyl, n-C18:0) [periplasm] + Phosphate [cytosol] | several | - | k141_140_48 or k141_206_27 or k141_94_4 | -
PG181abcpp: Phosphatidylglycerol transport via ABC system (n-C18:1, periplasm) | ATP [cytosol] + H2O [cytosol] + Phosphatidylglycerol (dioctadec-11-enoyl, n-C18:1) [cytosol] → ADP [cytosol] + H+ [cytosol] + Phosphatidylglycerol (dioctadec-11-enoyl, n-C18:1) [periplasm] + Phosphate [cytosol] | several | - | k141_140_48 or k141_206_27 or k141_94_4 | -
PGP120abcpp: Phosphatidylglycerophosphate transport via ABC system (n-C12:0, periplasm) | ATP [cytosol] + H2O [cytosol] + Phosphatidylglycerophosphate (didodecanoyl, n-C12:0) [cytosol] → ADP [cytosol] + H+ [cytosol] + Phosphatidylglycerophosphate (didodecanoyl, n-C12:0) [periplasm] + Phosphate [cytosol] | several | - | k141_140_48 or k141_206_27 or k141_94_4 | -
PGP140abcpp: Phosphatidylglycerophosphate transport via ABC system (n-C14:0, periplasm) | ATP [cytosol] + H2O [cytosol] + Phosphatidylglycerophosphate (ditetradecanoyl, n-C14:0) [cytosol] → ADP [cytosol] + H+ [cytosol] + Phosphatidylglycerophosphate (ditetradecanoyl, n-C14:0) [periplasm] + Phosphate [cytosol] | several | - | k141_140_48 or k141_206_27 or k141_94_4 | -
PGP141abcpp: Phosphatidylglycerophosphate transport via ABC system (n-C14:1, periplasm) | ATP [cytosol] + H2O [cytosol] + Phosphatidylglycerophosphate (ditetradec-7-enoyl, n-C14:1) [cytosol] → ADP [cytosol] + H+ [cytosol] + Phosphatidylglycerophosphate (ditetradec-7-enoyl, n-C14:1) [periplasm] + Phosphate [cytosol] | several | - | k141_140_48 or k141_206_27 or k141_94_4 | -
PGP160abcpp: Phosphatidylglycerophosphate transport via ABC system (n-C16:0, periplasm) | ATP [cytosol] + H2O [cytosol] + Phosphatidylglycerophosphate (dihexadecanoyl, n-C16:0) [cytosol] → ADP [cytosol] + H+ [cytosol] + Phosphatidylglycerophosphate (dihexadecanoyl, n-C16:0) [periplasm] + Phosphate [cytosol] | several | - | k141_140_48 or k141_206_27 or k141_94_4 | -
PGP161abcpp: Phosphatidylglycerophosphate transport via ABC system (n-C16:1, periplasm) | ATP [cytosol] + H2O [cytosol] + Phosphatidylglycerophosphate (dihexadec-9-enoyl, n-C16:1) [cytosol] → ADP [cytosol] + H+ [cytosol] + Phosphatidylglycerophosphate (dihexadec-9-enoyl, n-C16:1) [periplasm] + Phosphate [cytosol] | several | - | k141_140_48 or k141_206_27 or k141_94_4 | -
PGP180abcpp: Phosphatidylglycerophosphate transport via ABC system (n-C18:0, periplasm) | ATP [cytosol] + H2O [cytosol] + Phosphatidylglycerophosphate (dioctadecanoyl, n-C18:0) [cytosol] → ADP [cytosol] + H+ [cytosol] + Phosphatidylglycerophosphate (dioctadecanoyl, n-C18:0) [periplasm] + Phosphate [cytosol] | several | - | k141_140_48 or k141_206_27 or k141_94_4 | -
PGP181abcpp: Phosphatidylglycerophosphate transport via ABC system (n-C18:1, periplasm) | ATP [cytosol] + H2O [cytosol] + Phosphatidylglycerophosphate (dioctadec-11-enoyl, n-C18:1) [cytosol] → ADP [cytosol] + H+ [cytosol] + Phosphatidylglycerophosphate (dioctadec-11-enoyl, n-C18:1) [periplasm] + Phosphate [cytosol] | several | - | k141_140_48 or k141_206_27 or k141_94_4 | -
PHEt2rpp: L-phenylalanine reversible transport via proton symport (periplasm) | H+ [periplasm] + L-Phenylalanine [periplasm] → H+ [cytosol] + L-Phenylalanine [cytosol] | several | - | k141_26_3 or k141_7_16 or k141_81_47 | -
PROabcpp: L-proline transport via ABC system (periplasm) | ATP [cytosol] + H2O [cytosol] + L-Proline [periplasm] → ADP [cytosol] + H+ [cytosol] + Phosphate [cytosol] + L-Proline [cytosol] | several | - | k141_194_76 or (k141_149_35 and k141_74_16) or (k141_194_76 and k141_194_77) or (k141_80_3 and k141_80_4) or (k141_171_4 and k141_171_5 and k141_171_6 and k141_171_7) | -
PROt2rpp: L-proline reversible transport via proton symport (periplasm) | H+ [periplasm] + L-Proline [periplasm] → H+ [cytosol] + L-Proline [cytosol] | several | - | k141_163_8 or k141_7_16 or k141_81_47 | -
PTRCabcpp: Putrescine transport via ABC system (periplasm) | ATP [cytosol] + H2O [cytosol] + Putrescine [periplasm] → ADP [cytosol] + H+ [cytosol] + Phosphate [cytosol] + Putrescine [cytosol] | several | 3.6.3.31 | k141_1_26 or k141_1_29 or k141_94_1 or (k141_196_30 and k141_1_29) or (k141_1_26 and k141_1_29) or (k141_1_29 and k141_60_6) or (k141_1_26 and k141_1_28 and k141_1_29) | -
PTRCt2pp: Putrescine transport in via proton symport | H+ [periplasm] + Putrescine [periplasm] → H+ [cytosol] + Putrescine [cytosol] | several | - | k141_206_8 | -
RIBabcpp: D-ribose transport via ABC system (periplasm) | ATP [cytosol] + H2O [cytosol] + D-Ribose [periplasm] → ADP [cytosol] + H+ [cytosol] + Phosphate [cytosol] + D-Ribose [cytosol] | several | 3.6.3.17 | k141_16_19 or (k141_16_19 and k141_206_32) or (k141_152_6 and k141_16_19 and k141_206_32) or (k141_16_19 and k141_171_5 and k141_1_3 and k141_206_32) | -
SALCHS4abcpp: Salmochelin S4 transport via ABC system periplasm | ATP [cytosol] + H2O [cytosol] + Salmochelin-S4 [cytosol] → ADP [cytosol] + H+ [cytosol] + Phosphate [cytosol] + Salmochelin-S4 [periplasm] | several | - | k141_140_47 | -
SO3abcpp: Sulfite transport via ABC system (periplasm) | ATP [cytosol] + H2O [cytosol] + Sulfite [periplasm] → ADP [cytosol] + H+ [cytosol] + Phosphate [cytosol] + Sulfite [cytosol] | several | - | k141_125_3 or k141_95_55 | -
SPMDabcpp: Spermidine transport via ABC system (periplasm) | ATP [cytosol] + H2O [cytosol] + Spermidine [periplasm] → ADP [cytosol] + H+ [cytosol] + Phosphate [cytosol] + Spermidine [cytosol] | several | 3.6.3.31 | k141_1_26 or k141_1_29 or k141_94_1 or (k141_1_26 and k141_1_29) or (k141_1_26 and k141_1_28 and k141_1_29) | -
SUCptspp: Sucrose transport via PEP:Pyr  (periplasm) | Phosphoenolpyruvate [cytosol] + Sucrose [periplasm] → Pyruvate [cytosol] + Sucrose 6-phosphate [cytosol] | several | - | k141_81_57 or (k141_149_53 and k141_149_54) or (k141_149_53 and k141_149_54 and k141_163_55) or (k141_140_54 and k141_149_53 and k141_149_54 and k141_163_55) | -
THMDt2pp: Thymidine transport in via proton symport (periplasm) | H+ [periplasm] + Thymidine [periplasm] → H+ [cytosol] + Thymidine [cytosol] | several | - | k141_133_32 | -
THRabcpp: L-threonine transport via ABC system (periplasm) | ATP [cytosol] + H2O [cytosol] + L-Threonine [periplasm] → ADP [cytosol] + H+ [cytosol] + Phosphate [cytosol] + L-Threonine [cytosol] | several | - | k141_171_4 and k141_171_5 and k141_171_6 and k141_171_7 | -
THRt4pp: L-threonine  via sodium symport (periplasm) | Sodium [periplasm] + L-Threonine [periplasm] → Sodium [cytosol] + L-Threonine [cytosol] | several | - | k141_127_11 | -
TNTtpp: Trinitrotoluene transport via diffusion  periplasm to cytosol  irreversible | 2 4 6 Trinitrotoluene [periplasm] → 2 4 6 Trinitrotoluene [cytosol] | several | - | - | -
TREptspp: Trehalose transport via PEP:Pyr PTS (periplasm) | Phosphoenolpyruvate [cytosol] + Trehalose [periplasm] → Pyruvate [cytosol] + Alpha,alpha'-Trehalose 6-phosphate [cytosol] | several | 2.7.1.69 | (k141_149_53 and k141_149_54) or (k141_140_54 and k141_149_54 and k141_81_57) or (k141_149_53 and k141_149_54 and k141_81_57) or (k141_140_54 and k141_149_53 and k141_149_54 and k141_81_57) | -
TRPt2rpp: L-tryptophan reversible transport via proton symport (periplasm) | H+ [periplasm] + L-Tryptophan [periplasm] → H+ [cytosol] + L-Tryptophan [cytosol] | several | - | k141_7_16 or k141_81_47 | -
TTRCYCt2pp: Tetracycline transport | H+ [periplasm] + Tetracycline [periplasm] → H+ [cytosol] + Tetracycline [cytosol] | several | - | - | -
TYRt2rpp: L-tyrosine reversible transport via proton symport (periplasm) | H+ [periplasm] + L-Tyrosine [periplasm] → H+ [cytosol] + L-Tyrosine [cytosol] | several | - | k141_26_3 or k141_7_16 or k141_81_47 | -
UHBZ1t_pp: UHBZ1t LPAREN pp RPAREN | 4-Hydroxybenzoate [periplasm] + H+ [periplasm] → 4-Hydroxybenzoate [cytosol] + H+ [cytosol] | several | - | k141_19_5 | -
URATEtpp: Uric acid transporter | H+ [periplasm] + Urate [periplasm] → H+ [cytosol] + Urate [cytosol] | several | - | k141_27_75 | -
URAt2pp: Uracil transport in via proton symport (periplasm) | H+ [periplasm] + Uracil [periplasm] → H+ [cytosol] + Uracil [cytosol] | several | - | k141_204_12 or k141_27_75 | -
UREAtpp: Urea transport via facilitate diffusion (periplasm) | Urea [periplasm] ⇌ Urea [cytosol] | several | - | k141_62_4 | -
URIt2pp: Uridine transport in via proton symport (periplasm) | H+ [periplasm] + Uridine [periplasm] → H+ [cytosol] + Uridine [cytosol] | several | - | k141_133_32 | -
XANt2pp: Xanthine transport in via proton symport (periplasm) | H+ [periplasm] + Xanthine [periplasm] → H+ [cytosol] + Xanthine [cytosol] | several | - | k141_204_12 or k141_27_75 | -
XANtpp: Xanthine reversible transport (periplasm) | Xanthine [periplasm] ⇌ Xanthine [cytosol] | several | - | - | -
XYLabcpp: D-xylose transport via ABC system (periplasm) | ATP [cytosol] + H2O [cytosol] + D-Xylose [periplasm] → ADP [cytosol] + H+ [cytosol] + Phosphate [cytosol] + D-Xylose [cytosol] | several | - | k141_16_19 | -
ARBabcpp: L-arabinose transport via ABC system (periplasm) | L-Arabinose [periplasm] + ATP [cytosol] + H2O [cytosol] → ADP [cytosol] + L-Arabinose [cytosol] + H+ [cytosol] + Phosphate [cytosol] | several | 3.6.3.17 | k141_16_19 | -
ARBt3ipp: L-arabinose transport via proton antiport (periplasm) | L-Arabinose [cytosol] + H+ [periplasm] → L-Arabinose [periplasm] + H+ [cytosol] | several | - | k141_163_9 or k141_7_7 | -
CHLabcpp: Choline transport via ABC system (periplasm) | ATP [cytosol] + Choline [periplasm] + H2O [cytosol] → ADP [cytosol] + Choline [cytosol] + H+ [cytosol] + Phosphate [cytosol] | several | - | (k141_130_18 and k141_80_4) or (k141_194_76 and k141_194_77) or (k141_80_3 and k141_80_4) or (k141_130_18 and k141_80_3 and k141_80_4) | -
CHLt3pp: Choline transport via proton antiport (periplasm) | Choline [cytosol] + H+ [periplasm] → Choline [periplasm] + H+ [cytosol] | several | - | k141_163_58 | -
CRNDabcpp: D-carnitine transport via ABC system (periplasm) | ATP [cytosol] + D-Carnitine [periplasm] + H2O [cytosol] → ADP [cytosol] + D-Carnitine [cytosol] + H+ [cytosol] + Phosphate [cytosol] | several | - | k141_194_76 and k141_194_77 | -
CRNt8pp: L-carnitine/D-carnitine antiporter (periplasm) | D-Carnitine [cytosol] + L-Carnitine [periplasm] → D-Carnitine [periplasm] + L-Carnitine [cytosol] | several | - | - | -
CRNDt2rpp: D-carnitine outward transport (H+ antiport) | D-Carnitine [periplasm] + H+ [periplasm] → D-Carnitine [cytosol] + H+ [cytosol] | several | - | k141_163_8 | -
CRO4abcpp: Chromate transport via ABC system (periplasm) | ATP [cytosol] + Chromate [periplasm] + H2O [cytosol] → ADP [cytosol] + Chromate [cytosol] + H+ [cytosol] + Phosphate [cytosol] | several | - | k141_125_3 or k141_95_55 | -
CRO4t3pp: Chromate transport out via proton antiport (cytoplasm to periplasm) | Chromate [cytosol] + H+ [periplasm] → Chromate [periplasm] + H+ [cytosol] | several | - | - | -
CYSabc2pp: L-cysteine export via ABC system (cytoplasm to periplasm) | ATP [cytosol] + L-Cysteine [cytosol] + H2O [cytosol] → ADP [cytosol] + L-Cysteine [periplasm] + H+ [cytosol] + Phosphate [cytosol] | several | 3.6.3.21 | k141_171_15 or k141_78_8 or (k141_171_13 and k141_171_15) or (k141_171_13 and k141_78_8) or (k141_206_27 and k141_78_8) | -
CYSabcpp: L-cysteine uptake via ABC system (periplasm) | ATP [cytosol] + L-Cysteine [periplasm] + H2O [cytosol] → ADP [cytosol] + L-Cysteine [cytosol] + H+ [cytosol] + Phosphate [cytosol] | several | 3.6.3.21 | (k141_137_10 and k141_137_11 and k141_186_25) or (k141_137_11 and k141_186_25 and k141_74_16) | -
DARBt2rpp: D-arabinose transport via proton symport (periplasm) | D Arabinose [periplasm] + H+ [periplasm] → D Arabinose [cytosol] + H+ [cytosol] | several | - | - | -
DARBt3ipp: D-arabinose transport via proton antiport (periplasm) | D Arabinose [cytosol] + H+ [periplasm] → D Arabinose [periplasm] + H+ [cytosol] | several | - | k141_163_9 | -
GLYBabcpp: Glycine betaine transport via ABC system (periplasm) | ATP [cytosol] + Glycine betaine [periplasm] + H2O [cytosol] → ADP [cytosol] + Glycine betaine [cytosol] + H+ [cytosol] + Phosphate [cytosol] | several | - | (k141_130_18 and k141_80_4) or (k141_194_76 and k141_194_77) or (k141_80_3 and k141_80_4) or (k141_130_18 and k141_80_3 and k141_80_4) | -
GLYBt3pp: Glycine betaine transport via proton antiport (periplasm) | Glycine betaine [cytosol] + H+ [periplasm] → Glycine betaine [periplasm] + H+ [cytosol] | several | - | k141_163_58 | -
GLYBt2pp: Glycine betaine transport via proton symport (periplasm) | Glycine betaine [periplasm] + H+ [periplasm] → Glycine betaine [cytosol] + H+ [cytosol] | several | - | k141_163_8 | -
GLYt2pp: Glycine transport in via proton symport (periplasm) | Glycine [periplasm] + H+ [periplasm] → Glycine [cytosol] + H+ [cytosol] | several | - | k141_7_16 or k141_81_47 | -
GLYtpp: Glycine transport via facillitated diffusion | Glycine [cytosol] ⇌ Glycine [periplasm] | several | - | k141_62_4 | -
GTHRDabc2pp: Glutathione export via ABC system (cytoplasm to periplasm) | ATP [cytosol] + Reduced glutathione [cytosol] + H2O [cytosol] → ADP [cytosol] + Reduced glutathione [periplasm] + H+ [cytosol] + Phosphate [cytosol] | several | - | k141_140_48 or k141_171_15 or k141_78_8 or (k141_171_13 and k141_171_15) or (k141_171_13 and k141_78_8) or (k141_206_27 and k141_78_8) | -
GTHRDabcpp: Reduced glutathione via ABC system (periplasm) | ATP [cytosol] + Reduced glutathione [periplasm] + H2O [cytosol] → ADP [cytosol] + Reduced glutathione [cytosol] + H+ [cytosol] + Phosphate [cytosol] | several | - | (k141_186_33 and k141_186_34 and k141_186_35) or (k141_186_31 and k141_186_33 and k141_186_34 and k141_196_42) or (k141_186_31 and k141_186_34 and k141_186_35 and k141_196_43) or (k141_186_31 and k141_186_34 and k141_196_42 and k141_196_43) | -
ILEabcpp: L-isoleucine transport via ABC system (periplasm) | ATP [cytosol] + H2O [cytosol] + L-Isoleucine [periplasm] → ADP [cytosol] + H+ [cytosol] + L-Isoleucine [cytosol] + Phosphate [cytosol] | several | - | (k141_149_35 and k141_74_16) or (k141_171_5 and k141_171_6 and k141_171_7) or (k141_171_3 and k141_171_4 and k141_171_6 and k141_171_7) or (k141_171_4 and k141_171_5 and k141_171_6 and k141_171_7) | -
ILEt3pp: L-isoleucine transport out via proton antiport (periplasm) | H+ [periplasm] + L-Isoleucine [cytosol] → H+ [cytosol] + L-Isoleucine [periplasm] | several | - | k141_186_46 | -
ILEt2rpp: L-isoleucine reversible transport via proton symport (periplasm) | H+ [periplasm] + L-Isoleucine [periplasm] → H+ [cytosol] + L-Isoleucine [cytosol] | several | - | k141_81_49 | -
LEUabcpp: L-leucine transport via ABC system (periplasm) | ATP [cytosol] + H2O [cytosol] + L-Leucine [periplasm] → ADP [cytosol] + H+ [cytosol] + L-Leucine [cytosol] + Phosphate [cytosol] | several | - | (k141_149_35 and k141_74_16) or (k141_171_5 and k141_171_6 and k141_171_7) or (k141_171_3 and k141_171_4 and k141_171_6 and k141_171_7) or (k141_171_4 and k141_171_5 and k141_171_6 and k141_171_7) or (k141_171_3 and k141_171_4 and k141_171_5 and k141_171_6 and k141_171_7) | -
LEUt3pp: L-leucine transport out via proton antiport (periplasm) | H+ [periplasm] + L-Leucine [cytosol] → H+ [cytosol] + L-Leucine [periplasm] | several | - | k141_186_46 | -
LEUt2rpp: L-leucine reversible transport via proton symport (periplasm) | H+ [periplasm] + L-Leucine [periplasm] → H+ [cytosol] + L-Leucine [cytosol] | several | - | k141_81_49 | -
MELIBt2pp: Melibiose transport in via symport (periplasm) | H+ [periplasm] + Melibiose [periplasm] → H+ [cytosol] + Melibiose [cytosol] | several | - | k141_194_20 or k141_194_24 | -
MELIBt3ipp: Melibiose transport in via antiport (periplasm) | H+ [periplasm] + Melibiose [cytosol] → H+ [cytosol] + Melibiose [periplasm] | several | - | k141_163_9 or k141_7_7 | -
METabcpp: L-methionine transport via ABC system (periplasm) | ATP [cytosol] + H2O [cytosol] + L-Methionine [periplasm] → ADP [cytosol] + H+ [cytosol] + L-Methionine [cytosol] + Phosphate [cytosol] | several | - | (k141_149_35 and k141_74_16) or (k141_163_41 and k141_163_42) or (k141_163_41 and k141_163_42 and k141_163_43) or (k141_163_41 and k141_206_74 and k141_206_75) or (k141_163_42 and k141_163_43 and k141_206_73) or (k141_206_73 and k141_206_74 and k141_206_75) | -
METt3pp: L-methionine tranport out via proton antiport (periplasm) | H+ [periplasm] + L-Methionine [cytosol] → H+ [cytosol] + L-Methionine [periplasm] | several | - | k141_186_46 | -
SERt4pp: L-serine via sodium symport (periplasm) | Sodium [periplasm] + L-Serine [periplasm] → Sodium [cytosol] + L-Serine [cytosol] | several | - | k141_127_11 | -
SERtpp: L-serine export via facilitated transport | L-Serine [cytosol] → L-Serine [periplasm] | several | - | - | -
VALabcpp: L-valine transport via ABC system (periplasm) | ATP [cytosol] + H2O [cytosol] + L-Valine [periplasm] → ADP [cytosol] + H+ [cytosol] + Phosphate [cytosol] + L-Valine [cytosol] | several | - | (k141_149_35 and k141_74_16) or (k141_171_5 and k141_171_6 and k141_171_7) or (k141_171_3 and k141_171_4 and k141_171_6 and k141_171_7) or (k141_171_4 and k141_171_5 and k141_171_6 and k141_171_7) | -
VALt3pp: L-valine transport out via proton antiport (periplasm) | H+ [periplasm] + L-Valine [cytosol] → H+ [cytosol] + L-Valine [periplasm] | several | - | k141_186_46 | -
VALt2rpp: L-valine reversible transport via proton symport (periplasm) | H+ [periplasm] + L-Valine [periplasm] → H+ [cytosol] + L-Valine [cytosol] | several | - | k141_81_49 | -